AGORA2 Bacillus cereus VDM053: Butanoate metabolism
Organism: Bacillus cereus VDM053
13 reactions and 27 genes.

1. Acetyl-CoA:acetoacetyl-CoA transferase, reversible (ACACCTr), EC 2.8.3.8
   Acetoacetyl-CoA + Acetate <-> Acetoacetate + Acetyl-CoA  (cytosol)
   Genes: IKQ_RS12350 and IKQ_RS12345

2. (R)-3-Hydroxybutanoate:NAD+ oxidoreductase (BDH), EC 1.1.1.30
   (R)-3-hydroxybutyrate + Nicotinamide adenine dinucleotide <-> Acetoacetate + proton + Nicotinamide adenine dinucleotide - reduced  (cytosol)
   Genes: IKQ_RS21450 or WP_000258440.1

3. acetoin dehydrogenase complex (ACTNDH), EC 2.3.1.190
   (R)-Acetoin + Coenzyme A + Nicotinamide adenine dinucleotide <-> Acetaldehyde + Acetyl-CoA + proton + Nicotinamide adenine dinucleotide - reduced  (cytosol)
   Genes: IKQ_RS14950 and IKQ_RS14960 and IKQ_RS14955 and IKQ_RS14945

4. Acetyl-CoA:butyrate-CoA transferase, reversible (BUTCTr), EC 2.8.3.8
   Acetate + Butanoyl-CoA <-> Acetyl-CoA + Butyrate  (cytosol)
   Genes: IKQ_RS12350 and IKQ_RS12345

5. Butyrate kinase, reversible (BUTKr), EC 2.7.2.7
   ATP + Butyrate <-> ADP + Butanoyl phosphate  (cytosol)
   Genes: IKQ_RS22105 or WP_000056192.1

6. acetolactate decarboxylase (ACLDC), EC 4.1.1.5
   (S)-2-Acetolactate + proton -> (R)-Acetoin + Carbon dioxide  (cytosol)
   Genes: IKQ_RS05600 or WP_016128781.1

7. R R butanediol dehydrogenase (BTDD_RR), EC 1.1.1.4
   R R 2 3 Butanediol + Nicotinamide adenine dinucleotide <-> (R)-Acetoin + proton + Nicotinamide adenine dinucleotide - reduced  (cytosol)
   Genes: IKQ_RS04540

8. Hydroxymethylglutaryl-CoA lyase (HMGL), EC 4.1.3.4
   Hydroxymethylglutaryl-CoA -> Acetoacetate + Acetyl-CoA  (cytosol)
   Genes: IKQ_RS13785 or WP_000775441.1

9. acetoacetyl-CoA reductase reversible (PHPB2i)
   Acetoacetyl-CoA + proton + Nicotinamide adenine dinucleotide phosphate - reduced -> (S)-3-hydroxybutanoyl-CoA(4-) + Nicotinamide adenine dinucleotide phosphate  (cytosol)
   Genes: (IKQ_RS29840 or WP_000027436.1 or WP_002094337.1 or IKQ_RS16275) or (IKQ_RS16275 or WP_000027436.1 or IKQ_RS29840 or WP_002094337.1)

10. (S,S)-Butane-2,3-diol:NAD+ oxidoreductase (SBTDOX), EC 1.1.1.76
   (S,S)-2,3-Butanediol + Nicotinamide adenine dinucleotide <-> (S)-Acetoin + proton + Nicotinamide adenine dinucleotide - reduced  (cytosol)
   Genes: IKQ_RS04540

11. succinate-semialdehyde dehydrogenase (NAD), reversible (SSALxr), EC 1.2.1.16, 1.2.1.24
   Water + Nicotinamide adenine dinucleotide + Succinic semialdehyde <-> 2 proton + Nicotinamide adenine dinucleotide - reduced + Succinate  (cytosol)
   Genes: WP_000633354.1 or WP_016130014.1

12. acyl-CoA dehydrogenase (butanoyl-CoA) (ACOAD1), EC 1.3.8.1
   crotonoyl-CoA(4-) + proton + Nicotinamide adenine dinucleotide - reduced <-> Butanoyl-CoA + Nicotinamide adenine dinucleotide  (cytosol)
   Genes: IKQ_RS12905 or IKQ_RS28130 or IKQ_RS29835 or IKQ_RS16570 or IKQ_RS29830

13. acyl-CoA dehydrogenase (butanoyl-CoA) (ACOAD1fi)
   Butanoyl-CoA + Flavin adenine dinucleotide oxidized -> crotonoyl-CoA(4-) + Flavin adenine dinucleotide reduced  (cytosol)
   Genes: IKQ_RS13770